Exchange and demand reactions in Bordetella pertussis
Subsystem of 520.1019 (emmamglass/ProbioticsAndWomensHealth), a genome-scale metabolic model of Bordetella pertussis. It holds 44 reactions.

Boundary reactions, extracellular, both ways: Mg; Adenosine; Citrulline; L-Valine; Cytosine; Thiamin; L-Histidine; Ca2+; L-Tryptophan; K+; Citrate; L-Phenylalanine; L-Methionine; Folate; Oxaloacetate; BIOT; Phosphate; Mn2+; Pyridoxol; Fe2+; Riboflavin; Co2+; Cl-; L-Leucine; L-Tyrosine; Na+; Deoxycytidine; H2O; H+; L-Alanine; L-Arginine; L-Asparagine; L-Aspartate; L-Cysteine; L-Glutamine; L-Glutamate; Glycine; L-Isoleucine; L-Lysine; L-Proline; L-Serine; L-Threonine; D-Glucose.
Boundary reactions, cytosol, leaves the system: Biomass.